One subsystem of blankName (saracardoso/Metabolic_Models), a genome-scale metabolic model of Homo sapiens: 73 reactions and 75 genes.

1. MAR04030, EC 2.7.4.6
   ADP + CTP <-> ATP + CDP  (mitochondria)
   Genes: NME1-NME2 or NME3 or NME4 or NME5 or NME7 or NME6 or NME1 or NME2
   Evidence: PMID 132087

2. MAR04670, EC 2.7.4.6
   ADP + dCTP -> ATP + dCDP  (cytosol)
   Genes: NME1-NME2 or NME3 or NME4 or NME5 or NME7 or NME6 or NME1 or NME2
   Evidence: PMID 11768308, 2546816, 2832402 Closed in the default model.

3. MAR04512, EC 2.7.4.14
   ADP + dCDP <-> ATP + dCMP  (cytosol)
   Genes: CMPK1
   Evidence: PMID 10462544, 11912132

4. MAR04510, EC 3.1.3.5
   dCMP + H2O -> deoxycytidine + Pi  (cytosol)
   Genes: ACP3 or NT5C2 or NT5C1A or NT5C3A or NT5C or NT5E or NT5C3B or RBAK or NT5C1B or NT5M or NT5C1B-RDH14
   Evidence: PMID 11690631, 17405878, 6284244, 7999131 Closed in the default model.

5. MAR04513, EC 2.7.1.74
   ATP + deoxycytidine -> ADP + dCMP + H+  (cytosol)
   Genes: DCK
   Evidence: PMID 12036920, 1657002, 213049, 8399394, 9342341, 9593124

6. MAR04514, EC 3.5.4.14
   deoxycytidine + H2O -> deoxyuridine + NH3  (cytosol)
   Genes: AICDA or CDA Closed in the default model.

7. MAR06623, EC 2.7.1.21
   deoxyuridine + dGTP -> dGDP + dUMP + H+  (cytosol)
   Genes: TK1
   Evidence: PMID 11812127 Closed in the default model.

8. MAR04642, EC 3.1.3.-
   dUMP + H2O -> deoxyuridine + Pi  (cytosol)
   Genes: NT5C or NT5M Closed in the default model.

9. MAR04644, EC 2.1.1.45
   5,10-methylene-THF + dUMP <-> dihydrofolate + dTMP  (cytosol)
   Genes: TYMS
   Evidence: PMID 15375535, 15992031, 34155, 3567221, 8621617

10. MAR04056, EC 3.1.3.5, 3.1.3.35
   dTMP + H2O -> Pi + thymidine  (cytosol)
   Genes: ACP3 or NT5C2 or NT5C1A or NT5C3A or NT5C or NT5E or NT5C3B or RBAK or NT5C1B or NT5M or NT5C1B-RDH14
   Evidence: PMID 14235544, 15262124, 15990964 Closed in the default model.

11. MAR04485, EC 2.4.2.1, 2.4.2.4
   2-deoxy-D-ribose-1-phosphate + thymine <-> Pi + thymidine  (cytosol)
   Genes: TYMP or PNP
   Evidence: PMID 15262124, 15990964

12. MAR04637, EC 2.7.4.12, 2.7.4.9
   ADP + dTDP <-> ATP + dTMP  (cytosol)
   Genes: DTYMK
   Evidence: PMID 8845311

13. MAR04675, EC 2.7.4.6
   ATP + dUDP -> ADP + dUTP  (mitochondria)
   Genes: NME1-NME2 or NME3 or NME4 or NME5 or NME7 or NME6 or NME1 or NME2
   Evidence: PMID 132087 Closed in the default model.

14. MAR04643, EC 3.6.1.23, 3.6.1.19
   dUTP + H2O -> dUMP + H+ + PPi  (mitochondria)
   Genes: ITPA or DUT
   Evidence: PMID 8631816

15. MAR06621, EC 1.17.4.1
   dUTP + H2O + oxidized thioredoxin -> thioredoxin + UTP  (mitochondria)
   Genes: (RRM2B and TXN2 and RRM1 and RRM2) or (RRM2B and TXN and RRM1 and RRM2)
   Evidence: PMID 6997299, 8483833 Closed in the default model.

16. Ribonucleoside-Diphosphate Reductase, EC 1.17.4.1
   thioredoxin + UTP <-> dUTP + H2O + oxidized thioredoxin  (mitochondria)
   Evidence: PMID 6997299, 8483833

17. MAR06615, EC 2.7.4.6
   dADP + dTTP -> dATP + dTDP  (mitochondria)
   Genes: NME1-NME2 or NME3 or NME4 or NME5 or NME7 or NME6 or NME1 or NME2
   Evidence: PMID 3026468 Closed in the default model.

18. MAR06612, EC 2.7.4.9
   dADP + dTDP <-> dATP + dTMP  (mitochondria)
   Genes: DTYMK
   Evidence: PMID 8024690

19. MAR04484, EC 3.1.3.5, 3.1.3.35
   dTMP + H2O -> Pi + thymidine  (mitochondria)
   Genes: ACP3 or NT5C2 or NT5C1A or NT5C3A or NT5C or NT5E or NT5C3B or RBAK or NT5C1B or NT5M or NT5C1B-RDH14
   Evidence: PMID 14235544, 15262124, 15990964 Closed in the default model.

20. DTMP Kinase in Mitochondria
   ATP + dTMP -> ADP + dTDP  (mitochondria)
   Genes: DTYMK
   Evidence: PMID 17403938

21. MAR06616, EC 2.7.4.6
   dADP + dTTP -> dATP + dTDP  (nucleus)
   Genes: NME1-NME2 or NME3 or NME4 or NME5 or NME7 or NME6 or NME1 or NME2
   Evidence: PMID 3026468 Closed in the default model.

22. MAR03793, EC 2.6.1.40
   2-methyl-3-oxopropanoate + alanine <-> D-3-amino-isobutanoate + pyruvate  (mitochondria)
   Genes: AGXT2
   Evidence: PMID 5773299

23. MAR03931, EC 1.8.1.9
   H+ + NADPH + oxidized thioredoxin -> NADP+ + thioredoxin  (cytosol)
   Genes: TXNRD2 or TXNRD3 or TXNRD1
   Evidence: PMID 10462449, 11060283, 15110392

24. MAR04008, EC 2.7.4.14, 2.7.4.4
   ADP + UDP <-> ATP + UMP  (cytosol)
   Genes: CMPK1
   Evidence: PMID 10462544, 11912132, 132087, 7581800, 8867780

25. MAR03970, EC 3.1.3.5
   H2O + UMP -> Pi + uridine  (cytosol)
   Genes: NT5C2 or NT5C1A or NT5C3A or NT5C or NT5E or NT5C3B or NT5C1B or NT5M or NT5C1B-RDH14 Closed in the default model.

26. MAR03969, EC 2.7.1.48
   ITP + uridine -> H+ + IDP + UMP  (cytosol)
   Genes: UCK1 or UCK2 Closed in the default model.

27. MAR04579, EC 2.4.2.3
   Pi + uridine <-> ribose-1-phosphate + uracil  (cytosol)
   Genes: UPP2 or UPP1
   Evidence: PMID 8339277

28. MAR04343, EC 2.4.2.9
   PRPP + uracil -> PPi + UMP  (cytosol)
   Genes: UPRT

29. MAR04345, EC 1.3.1.2
   5,6-Dihydrouracil + NADP+ <-> H+ + NADPH + uracil  (cytosol)
   Genes: DPYD
   Evidence: PMID 15450176, 8429016

30. MAR05299, EC 2.7.1.48
   ATP + uridine -> ADP + H+ + UMP  (cytosol)
   Genes: UCK1 or UCK2 or UCKL1
   Evidence: PMID 11306702, 9923963 Closed in the default model.

31. MAR05352, EC 2.7.1.48
   dUTP + uridine -> dUDP + H+ + UMP  (cytosol)
   Genes: UCK1 or UCK2 or UCKL1
   Evidence: PMID 11306702, 11494055, 64250, 9923963 Closed in the default model.

32. MAR04673, EC 2.7.4.6
   ADP + dUTP <-> ATP + dUDP  (cytosol)
   Genes: NME1-NME2 or NME3 or NME4 or NME5 or NME7 or NME6 or NME1 or NME2
   Evidence: PMID 132087

33. MAR04034, EC 6.3.5.5
   2 ATP + glutamine + H2O + HCO3- -> 2 ADP + carbamoyl-phosphate + glutamate + 2 H+ + Pi  (cytosol)
   Genes: CAD
   Evidence: PMID 2472341, 29209, 8089153 Closed in the default model.

34. MAR04050, EC 2.1.3.2
   H+ + N-carbamoyl-L-aspartate + Pi <-> aspartate + carbamoyl-phosphate  (cytosol)
   Genes: CAD
   Evidence: PMID 13319326, 29209

35. MAR04036, EC 4.1.1.23
   H+ + orotidine-5-phosphate -> CO2 + UMP  (cytosol)
   Genes: UMPS
   Evidence: PMID 856170, 8631878, 9042911 Closed in the default model.

36. MAR04059, EC 3.6.1.5, 3.6.1.6
   H2O + UDP -> H+ + Pi + UMP  (endoplasmic reticulum)
   Genes: ENTPD2 or ENTPD1 or ENTPD3 or CANT1 or ENTPD5 or ENTPD8 or ENTPD4 or ENTPD6
   Evidence: PMID 10858452

37. MAR04060, EC 3.6.1.5, 3.6.1.6
   H2O + UDP -> H+ + Pi + UMP  (extracellular)
   Genes: ENTPD2 or ENTPD1 or ENTPD3 or CANT1 or ENTPD5 or ENTPD8 or ENTPD4 or ENTPD6
   Evidence: PMID 10858452 Closed in the default model.

38. MAR04127, EC 3.6.1.8, 3.6.1.9, 3.6.1.45
   H2O + UDP-glucose -> glucose-1-phosphate + 2 H+ + UMP  (cytosol)
   Genes: ENPP3 or NUDT14 or ENPP1
   Evidence: PMID 11579996, 11946484, 12429023, 12846830, 1315502, 2822037, 2848456, 3001038, 4403504, 7532398, 7860751, 8001561 Closed in the default model.

39. MAR04177, EC 3.1.3.5
   CMP + H2O -> cytidine + Pi  (cytosol)
   Genes: ACP3 or NT5C2 or NT5C1A or NT5C3A or NT5C or NT5E or NT5C3B or RBAK or NT5C1B or NT5M or NT5C1B-RDH14
   Evidence: PMID 7479738 Closed in the default model.

40. MAR04182, EC 2.7.1.-
   cytidine + GTP -> CMP + GDP + H+  (cytosol)
   Genes: FAM20B or FN3KRP or NOL9 or FN3K or FGGY Closed in the default model.

41. MAR04580, EC 3.5.4.5
   cytidine + H2O -> NH3 + uridine  (cytosol)
   Genes: AICDA or CDA or APOBEC4
   Evidence: PMID 17066440, 17560270, 17640070, 17672864, 18306229 Closed in the default model.

42. MAR04676, EC 2.7.1.48
   cytidine + dUTP -> CMP + dUDP + H+  (cytosol)
   Genes: UCK1 or UCK2 or UCKL1
   Evidence: PMID 11306702, 9923963 Closed in the default model.

43. MAR04179, EC 3.1.3.5
   CMP + H2O -> cytidine + Pi  (extracellular)
   Genes: ACP3 or NT5C2 or NT5C1A or NT5C3A or NT5C or NT5E or NT5C3B or RBAK or NT5C1B or NT5M or NT5C1B-RDH14
   Evidence: PMID 7479738 Closed in the default model.

44. MAR04192, EC 3.6.1.5
   CTP + H2O -> CDP + H+ + Pi  (extracellular)
   Genes: ENTPD1 or ENTPD3 or ENTPD8
   Evidence: PMID 15652174, 16752921, 17095758

45. MAR04183, EC 3.6.1.5
   CDP + H2O -> CMP + H+ + Pi  (extracellular)
   Genes: ENTPD1 or ENTPD3 or ENTPD8
   Evidence: PMID 15652174, 16752921, 17095758 Closed in the default model.

46. MAR04210, EC 2.7.1.40
   H+ + PEP + UDP -> pyruvate + UTP  (cytosol)
   Genes: PKM or PKLR
   Evidence: PMID 1009117, 7154942 Closed in the default model.

47. MAR06627, EC 2.7.1.40
   dTDP + H+ + PEP <-> dTTP + pyruvate  (cytosol)
   Genes: PKM or PKLR
   Evidence: PMID 8967971, 10585400

48. MAR06614, EC 2.7.4.6
   dADP + dTTP -> dATP + dTDP  (cytosol)
   Genes: NME1-NME2 or NME3 or NME4 or NME5 or NME7 or NME6 or NME1 or NME2
   Evidence: PMID 3026468 Closed in the default model.

49. MAR04635, EC 2.7.4.6
   ADP + dTTP -> ATP + dTDP  (cytosol)
   Genes: NME1-NME2 or NME3 or NME4 or NME5 or NME7 or NME6 or NME1 or NME2
   Evidence: PMID 132087 Closed in the default model.

50. MAR04006, EC 2.7.4.6
   ADP + UTP -> ATP + UDP  (cytosol)
   Genes: NME1-NME2 or NME3 or NME4 or NME5 or NME7 or NME6 or NME1 or NME2
   Evidence: PMID 132087 Closed in the default model.

51. MAR04032, EC 6.3.4.2
   ATP + NH3 + UTP -> ADP + CTP + H+ + Pi  (cytosol)
   Genes: CTPS2 or CTPS1
   Evidence: PMID 10064135, 7695960, 8365402, 932036

52. MAR04028, EC 2.7.4.6
   ADP + CTP -> ATP + CDP  (cytosol)
   Genes: NME1-NME2 or NME3 or NME4 or NME5 or NME7 or NME6 or NME1 or NME2
   Evidence: PMID 132087 Closed in the default model.

53. MAR04194, EC 6.3.4.2
   ATP + glutamine + H2O + UTP -> ADP + CTP + glutamate + 2 H+ + Pi  (cytosol)
   Genes: CTPS2 or CTPS1
   Evidence: PMID 16820675, 932036 Closed in the default model.

54. MAR04211, EC 3.6.1.19
   H2O + UTP -> H+ + PPi + UMP  (extracellular)
   Genes: ITPA
   Evidence: PMID 15652174, 16752921, 17095758

55. MAR04346, EC 3.5.2.2
   5,6-Dihydrouracil + H2O -> 3-ureidopropionate + H+  (cytosol)
   Genes: DPYSL2 or DPYSL3 or DPYS
   Evidence: PMID 2827580 Closed in the default model.

56. MAR04470, EC 1.3.1.2
   H+ + NADH + thymine -> dihydrothymine + NAD+  (cytosol)
   Genes: DPYD
   Evidence: PMID 1260500, 8615641

57. MAR04736, EC 3.5.2.2
   dihydrothymine + H2O -> 3-ureidoisobutyrate + H+  (cytosol)
   Genes: DPYS
   Evidence: PMID 17065093 Closed in the default model.

58. MAR04819, EC 3.5.1.6
   3-ureidoisobutyrate + H+ + H2O -> CO2 + D-3-amino-isobutanoate + NH3  (cytosol)
   Genes: UPB1
   Evidence: PMID 10542323, 3678231 Closed in the default model.

59. Beta-Ureidopropionase (D-3-Amino-Isobutanoate Forming), EC 3.5.1.6
   3-ureidoisobutyrate + 2 H+ + H2O -> CO2 + D-3-amino-isobutanoate + NH4+  (cytosol)
   Genes: UPB1
   Evidence: PMID 11508704, 5773299 Closed in the default model.

60. MAR04471, EC 1.3.1.2
   H+ + NADH + thymine -> dihydrothymine + NAD+  (mitochondria)
   Genes: DPYD
   Evidence: PMID 1260500, 8615641

61. MAR04472, EC 1.3.1.2
   H+ + NADPH + thymine -> dihydrothymine + NADP+  (cytosol)
   Genes: DPYD
   Evidence: PMID 15450176

62. MAR04577, EC 2.4.2.10
   orotidine-5-phosphate + PPi -> orotate + PRPP  (cytosol)
   Genes: UMPS
   Evidence: PMID 6338005 Closed in the default model.

63. MAR04575, EC 1.3.5.2, 1.3.1.14
   (S)-dihydroorotate [cytosol] + ubiquinone [mitochondria] <-> orotate [cytosol] + ubiquinol [mitochondria]
   Genes: DHODH
   Evidence: PMID 184741, 199900, 216313, 2540819, 3733756, 6186531, 7196415, 8925840, 9179295

64. MAR04608, EC 3.5.2.3
   (S)-dihydroorotate + H2O <-> H+ + N-carbamoyl-L-aspartate  (cytosol)
   Genes: CAD
   Evidence: PMID 2903106, 4831620

65. MAR04672, EC 3.5.4.13
   dCTP + H2O -> dUTP + NH3  (cytosol) Closed in the default model.

66. DUTP Diphosphatase
   dUTP + H2O -> dUMP + H+ + PPi  (cytosol) Closed in the default model.

67. MAR06622, EC 1.17.4.1
   thioredoxin + UTP -> dUTP + H2O + oxidized thioredoxin  (nucleus)
   Genes: (RRM2B and TXN2 and RRM1 and RRM2) or (RRM2B and TXN and RRM1 and RRM2)
   Evidence: PMID 6997299, 8483833 Closed in the default model.

68. MAR06624, EC 2.7.1.21
   deoxyuridine + dGTP -> dGDP + dUMP + H+  (mitochondria)
   Genes: TK2
   Evidence: PMID 11812127 Closed in the default model.

69. MAR08072
   2-deoxy-D-ribose-1-phosphate + H2O -> deoxyribose + Pi  (cytosol) Closed in the default model.

70. MAR08637
   cytosine + H2O -> NH3 + uracil  (cytosol)

71. 2-Deoxyguanosine 5-Triphosphate Pyrophosphohydrolase, EC 3.6.1.19
   H2O + dGTP <-> H+ + PPi + dGMP  (extracellular)
   Genes: ITPA
   Evidence: PMID 15652174, 16752921, 17095758

72. DTTP Nucleotidohydrolase, EC 3.6.1.39
   H2O + dTTP -> H+ + Pi + dTDP  (extracellular)
   Genes: ENTPD1 or ENTPD3 or ENTPD8
   Evidence: PMID 1320895, 6097526, 6297538 Closed in the default model.

73. DTDP Diphosphohydrolase, EC 3.6.1.5
   H2O + dTDP -> H+ + Pi + dTMP  (extracellular)
   Genes: ENTPD1 or ENTPD3 or ENTPD8
   Evidence: PMID 15652174, 16752921, 17095758 Closed in the default model.

Subsystem: Pyrimidine metabolism